AGORA2 Streptococcus pneumoniae GA44386: Glutathione metabolism
Organism: Streptococcus pneumoniae GA44386
5 reactions and 3 genes.

- L-cysteinylglycine + H2O => L-cysteine + Glycine in the cytosol. Alanyl Aminopeptidase (Cys-Gly) (EC 3.4.11.1, 3.4.11.2, 3.4.11.23, 3.4.13.-, 3.4.13.18), encoded by CN34_RS09480 or CN34_RS04435.
- ATP + L-cysteine + L-glutamate => ADP + gamma-L-Glutamyl-L-cysteine + H+ + phosphate in the cytosol. Gamma-Glutamylcysteine Synthetase (EC 6.3.2.2), no gene assigned.
- ATP + gamma-L-Glutamyl-L-cysteine + Glycine => ADP + Reduced glutathione + H+ + phosphate in the cytosol. Glutathione Synthetase (EC 6.3.2.3), no gene assigned.
- 2 Reduced glutathione + NADP+ <=> Oxidized glutathione + H+ + NADPH in the cytosol. glutathione disulfide reductase (EC 1.8.1.7), encoded by CN34_RS07115.
- L-cysteinylglycine + L-glutamate => Reduced glutathione + H2O in the cytosol. Gamma-glutamyltransferase (EC 2.3.2.2), no gene assigned.